One subsystem of AGORA2 Escherichia coli 541 15, a genome-scale metabolic model of Escherichia coli 541 15, version 2.01: 5 reactions and 9 genes.

- ATP + H+ + Propionate => Propinol adenylate + Diphosphate in the cytosol. Propanoate:CoA ligase (AMP-forming) irreversible, encoded by EC54115_RS02560 or WP_000078239.1.
- Propinol adenylate + CoA <=> AMP + H+ + Propanoyl-CoA in the cytosol. Propinol Adenylate:Coa Ligase (AMP-Forming) Ec:6.2.1.17 Ec:6.2.1.1, encoded by WP_000078239.1 or EC54115_RS02560. MetaNetX MNXR5630.
- ATP + D-glycerate => 3-Phospho-D-glycerate + ADP + H+ in the cytosol. ATP:(R)-Glycerate 3-Phosphotransferase Ec:2.7.1.31, encoded by (EC54115_RS10110 or WP_001299416.1 or WP_001364619.1) or (EC54115_RS06085 or EC54115_RS16280 or WP_000789751.1). MetaNetX MNXR2756.
- Isocitrate + NADP+ <=> oxalatosuccinate(3-) + H+ + NADPH in the cytosol. Isocitrate:NADP+ Oxidoreductase (Decarboxylating) Ec:1.1.1.42, encoded by EC54115_RS04875. KEGG R01899; MetaNetX MNXR105340.
- oxalatosuccinate(3-) + H+ => 2-Oxoglutarate + CO2 in the cytosol. Oxalosuccinate:NADP+ Oxidoreductase (Decarboxylating) Ec:1.1.1.42, encoded by EC54115_RS04875. KEGG R00268; MetaNetX MNXR105305.

Subsystem: Unassigned